One subsystem of EMBL GEMs Morganella morganii subsp morganii KT, a genome-scale metabolic model of Morganella morganii subsp morganii KT: 7 reactions and 12 genes.
The model file names no subsystems; reactions are grouped by the subsystem or pathway that their identifiers have in BiGG, VMH, KEGG or MetaCyc, so a group may be only a fragment of its pathway.

1. Glutaminase, EC 6.3.5.5
   L-Glutamine + H2O -> L-Glutamate + Ammonium  (periplasm)
   Genes: WP_004235543.1 or WP_004236080.1

2. Glutamine synthetase, EC 6.3.1.2
   ATP + L-Glutamate + Ammonium -> ADP + L-Glutamine + H+ + Phosphate  (cytosol)
   Genes: WP_004236580.1

3. Glutaminase, EC 6.3.5.5
   L-Glutamine + H2O -> L-Glutamate + Ammonium  (cytosol)
   Genes: WP_004236080.1 or WP_004236718.1 or WP_004237380.1 or WP_004237818.1

4. Glutamate Decarboxylase, EC 4.1.1.15
   L-Glutamate + H+ -> 4-Aminobutanoate + CO2  (cytosol)
   Genes: WP_004236721.1

5. Glutamate dehydrogenase  NAD, EC 1.4.1.4
   L-Glutamate + H2O + NAD+ -> 2-Oxoglutarate + H+ + NADH + Ammonium  (cytosol)
   Genes: WP_004238567.1

6. Glutamate dehydrogenase (NADP), EC 1.4.1.4
   L-Glutamate + H2O + NADP+ <-> 2-Oxoglutarate + H+ + NADPH + Ammonium  (cytosol)
   Genes: WP_004238567.1

7. Glutamate synthase (NADPH), EC 1.4.1.13
   2-Oxoglutarate + L-Glutamine + H+ + NADPH -> 2 L-Glutamate + NADP+  (cytosol)
   Genes: (WP_004236349.1 and WP_004236351.1) or (WP_015422351.1 and WP_015422474.1)

Subsystem: Glutamate metabolism